Pyruvate metabolism in an organism or community that the file does not name
Subsystem of GCF_964063385.1_Latilactobacillus_curvatus_J116_protein_gapfilled_noO2_appliedMedium (Shinzen31/content), a genome-scale metabolic model of an organism or community that the file does not name. It holds 6 reactions and 7 genes.
The model file names no subsystems; reactions are grouped by the subsystem or pathway that their identifiers have in BiGG, VMH, KEGG or MetaCyc, so a group may be only a fragment of its pathway.

- L-Malate + NAD → NADH + CO2 + Pyruvate in the cytosol. (S)-malate:NAD+ oxidoreductase (decarboxylating) (EC 1.1.1.38, 1.1.1.39), encoded by WP_367370531.1.
- O2 + Phosphate + Pyruvate + H+ → CO2 + H2O2 + Acetylphosphate in the cytosol. Pyruvate:oxygen 2-oxidoreductase (phosphorylating) (EC 1.2.3.3), encoded by WP_076789935.1 or WP_076786887.1.
- H2O + Acetylphosphate → Phosphate + Acetate + H+ in the cytosol. Acetyl phosphate phosphohydrolase (EC 3.6.1.7), encoded by WP_081303837.1.
- ATP + Phosphate + Pyruvate → PPi + AMP + Phosphoenolpyruvate + 2 H+ in the cytosol. ATP:pyruvate,phosphate phosphotransferase (EC 2.7.9.1), encoded by WP_367370514.1.
- NAD + D-Lactate ⇌ NADH + Pyruvate + H+ in the cytosol. (R)-Lactate:NAD+ oxidoreductase (EC 1.1.1.28), encoded by WP_089556583.1.
- Acetyl-CoA + Formate → CoA + Pyruvate in the cytosol. Acetyl-CoA:formate C-acetyltransferase (EC 2.3.1.54), encoded by WP_076786914.1.